Cardiolipin Biosynthesis CL(a-13:0/i-12:0/i-12:0/a-25:0)[rac] (SMP0375594)

Organism: Homo sapiens
Category: Metabolite Pathway / Metabolic

Summary:
Cardiolipin (CL) is an important component of the inner mitochondrial membrane where it constitutes about 20% of the total lipid composition. It is essential for the optimal function of numerous enzymes that are involved in mitochondrial energy metabolism (Wikipedia). Cardiolipin biosynthesis occurs mainly in the mitochondria, but there also exists an alternative synthesis route for CDP-diacylglycerol that takes place in the endoplasmic reticulum. This second route may supplement this pathway. All membrane-localized enzymes are coloured dark green in the image. First, dihydroxyacetone phosphate (or glycerone phosphate) from glycolysis is used by the cytosolic enzyme glycerol-3-phosphate dehydrogenase [NAD(+)] to synthesize sn-glycerol 3-phosphate. Second, the mitochondrial outer membrane enzyme glycerol-3-phosphate acyltransferase esterifies an acyl-group to the sn-1 position of sn-glycerol 3-phosphate to form 1-acyl-sn-glycerol 3-phosphate (lysophosphatidic acid or LPA). Third, the enzyme 1-acyl-sn-glycerol-3-phosphate acyltransferase converts LPA into phosphatidic acid (PA or 1,2-diacyl-sn-glycerol 3-phosphate) by esterifying an acyl-group to the sn-2 position of the glycerol backbone. PA is then transferred to the inner mitochondrial membrane to continue cardiolipin synthesis. Fourth, magnesium-dependent phosphatidate cytidylyltransferase catalyzes the conversion of PA into CDP-diacylglycerol. Fifth, CDP-diacylglycerol--glycerol-3-phosphate 3-phosphatidyltransferase synthesizes phosphatidylglycerophosphate (PGP). Sixth, phosphatidylglycerophosphatase and protein-tyrosine phosphatase dephosphorylates PGP to form phosphatidylglycerol (PG). Last, cardiolipin synthase catalyzes the synthesis of cardiolipin by transferring a phosphatidyl group from a second CDP-diacylglycerol to PG. It requires a divalent metal cation cofactor.

Proteins:
Glycerol-3-phosphate dehydrogenase [NAD(+)], cytoplasmic (GPD1, P21695); 1-Acyl-sn-glycerol-3-phosphate acyltransferase epsilon (AGPAT5, Q9NUQ2); Phosphatidate cytidylyltransferase 2 (CDS2, O95674); CDP-diacylglycerol--glycerol-3-phosphate 3-phosphatidyltransferase, mitochondrial (PGS1, Q32NB8); Phosphatidylglycerophosphatase and protein-tyrosine phosphatase 1 (PTPMT1, Q8WUK0); Cardiolipin synthase (CRLS1, Q9UJA2); Glycerol-3-phosphate acyltransferase

Genes in the diagram:
GPAM

Metabolites:
Anteisotridecanoyl-CoA; CDP-DG(a-13:0/i-12:0); CDP-DG(i-12:0/a-25:0); Coenzyme A; Cytidine monophosphate; Cytidine triphosphate; Dihydroxyacetone phosphate; Glycerol 3-phosphate; Hydrogen Ion; Isododecanoyl-CoA; LysoPA(a-13:0/0:0); NAD; NADH; PA(a-13:0/i-12:0); PG(16:0/16:0); PGP(a-13:0/i-12:0); Phosphate; Pyrophosphate; Water

Reactions among these elements:
1. Dihydroxyacetone phosphate + NADH => Glycerol 3-phosphate + NAD; enzyme: Glycerol-3-phosphate dehydrogenase [NAD(+)], cytoplasmic (GPD1)
2. Anteisotridecanoyl-CoA + Glycerol 3-phosphate => Coenzyme A + LysoPA(a-13:0/0:0); enzyme: Glycerol-3-phosphate acyltransferase (GPAM)
3. LysoPA(a-13:0/0:0) + Isododecanoyl-CoA => PA(a-13:0/i-12:0) + Coenzyme A; enzyme: 1-Acyl-sn-glycerol-3-phosphate acyltransferase epsilon (AGPAT5)
4. Cytidine triphosphate + PA(a-13:0/i-12:0) => Pyrophosphate + CDP-DG(a-13:0/i-12:0); enzyme: Phosphatidate cytidylyltransferase 2 (CDS2)
5. CDP-DG(a-13:0/i-12:0) + Glycerol 3-phosphate => PGP(a-13:0/i-12:0) + Cytidine monophosphate; enzyme: CDP-diacylglycerol--glycerol-3-phosphate 3-phosphatidyltransferase, mitochondrial (PGS1)

References:
PMID 16678169, PMID 21173190, PMID 22409430, PMID 16460752, PMID 24549054, PMID 7772607, PMID 14702039, PMID 17974005